Pyrimidine metabolism in Escherichia coli OR:K5:H- (strain ABU 83972)
Subsystem of Path2Models BMID000000142341, a genome-scale metabolic model of Escherichia coli OR:K5:H- (strain ABU 83972). It holds 92 reactions and 101 genes.
The model assigns no subsystems; reactions are grouped by the KEGG pathway of their KEGG reaction, so a group may be only a fragment of its pathway. Arrows are two-way because the pipeline did not curate directions.

1. ATP:UMP phosphotransferase, EC 2.7.4.14, 2.7.4.22, 2.7.4.25, 2.7.4.4
   UDP + ADP <=> ATP + UMP(2-)  (intracellular)
   Genes: ECABU_c01840 or ECABU_c09480 or MetaCyc_GI9N_177_MONOMER or MetaCyc_GI9N_929_MONOMER

2. UMP:diphosphate phospho-alpha-D-ribosyltransferase, EC 2.4.2.9
   uracil + 5-phosphoribosyl diphosphate <=> diphosphate(3-) + UMP(2-)  (intracellular)
   Genes: ECABU_c27980 or MetaCyc_GI9N_2723_MONOMER

3. Orotidine-5'-phosphate:diphosphate phospho-alpha-D-ribosyl-transferase, EC 2.4.2.10
   orotate + 5-phosphoribosyl diphosphate <=> diphosphate(3-) + orotidine 5'-phosphate(3-)  (intracellular)
   Genes: ECABU_c40810 or MetaCyc_GI9N_3971_MONOMER

4. orotidine-5'-phosphate carboxy-lyase (UMP-forming), EC 4.1.1.23
   H(+) + orotidine 5'-phosphate(3-) <=> CO(2) + UMP(2-)  (intracellular)
   Genes: ECABU_c15650 or MetaCyc_GI9N_1531_MONOMER

5. N-Carbamoyl-beta-alanine amidohydrolase, EC 3.5.1.6
   2 H(+) + H2O + N-carbamoyl-beta-alaninate <=> CO(2) + beta-alanine zwitterion + NH4(+)  (intracellular)

6. CTP aminohydrolase, EC 3.5.4.13
   H(+) + H2O + CTP(3-) <=> UTP (3-) + NH4(+)  (intracellular)
   Genes: ECABU_c24000

7. UTP:ammonia ligase (ADP-forming), EC 6.3.4.2
   2 H(+) + CTP(3-) + ADP + phosphate <=> UTP (3-) + NH4(+) + ATP  (intracellular)
   Genes: ECABU_c30510

8. Cytidine aminohydrolase, EC 3.5.4.5
   H(+) + H2O + cytidine <=> NH4(+) + uridine  (intracellular)
   Genes: ECABU_c24730 or MetaCyc_GI9N_2410_MONOMER

9. Cytosine aminohydrolase, EC 3.5.4.1
   H(+) + H2O + cytosine <=> NH4(+) + uracil  (intracellular)
   Genes: ECABU_c04310 or MetaCyc_GI9N_423_MONOMER

10. dCTP aminohydrolase, EC 3.5.4.13, 3.5.4.14
   H(+) + H2O + dCTP(3-) <=> NH4(+) + dUTP(3-)  (intracellular)
   Genes: ECABU_c24000 or MetaCyc_GI9N_2337_MONOMER

11. dUTP:uridine 5'-phosphotransferase, EC 2.7.1.48
   2 H(+) + dUDP + UMP(2-) <=> uridine + dUTP(3-)  (intracellular)
   Genes: ECABU_c24010

12. dUTP:cytidine 5'-phosphotransferase, EC 2.7.1.48
   2 H(+) + CMP + dUDP <=> cytidine + dUTP(3-)  (intracellular)
   Genes: ECABU_c24010

13. ATP:cytidine 5'-phosphotransferase, EC 2.7.1.-, 2.7.1.48, 2.7.1.76
   H(+) + CMP + ADP <=> ATP + cytidine  (intracellular)
   Genes: ECABU_c24010 or MetaCyc_GI9N_2338_MONOMER

14. UTP:cytidine 5'-phosphotransferase, EC 2.7.1.48
   2 H(+) + UDP + CMP <=> UTP (3-) + cytidine  (intracellular)
   Genes: ECABU_c24010

15. GTP:cytidine 5'-phosphotransferase, EC 2.7.1.-, 2.7.1.48
   H(+) + cytidine + GTP <=> H(+) + GDP(2-) + CMP  (intracellular)
   Genes: ECABU_c24010 or MetaCyc_GI9N_2338_MONOMER

16. GTP:uridine 5'-phosphotransferase, EC 2.7.1.48
   H(+) + uridine + GTP <=> H(+) + GDP(2-) + UMP(2-)  (intracellular)
   Genes: ECABU_c24010 or MetaCyc_GI9N_2338_MONOMER or MetaCyc_GI9N_3673_MONOMER

17. ATP:uridine 5'-phosphotransferase, EC 2.7.1.48
   H(+) + ADP + UMP(2-) <=> uridine + ATP  (intracellular)
   Genes: ECABU_c24010 or MetaCyc_GI9N_2338_MONOMER or MetaCyc_GI9N_3673_MONOMER

18. UTP:uridine 5'-phosphotransferase, EC 2.7.1.48
   2 H(+) + UDP + UMP(2-) <=> UTP (3-) + uridine  (intracellular)
   Genes: ECABU_c24010

19. ITP:uridine 5'-phosphotransferase, EC 2.7.1.48
   2 H(+) + UMP(2-) + IDP <=> uridine + ITP(3-)  (intracellular)
   Genes: ECABU_c24010

20. ITP:cytidine 5'-phosphotransferase, EC 2.7.1.48
   2 H(+) + CMP + IDP <=> cytidine + ITP(3-)  (intracellular)
   Genes: ECABU_c24010

21. dATP:cytidine 5'-phosphotransferase, EC 2.7.1.48
   H(+) + CMP + dADP <=> dATP + cytidine  (intracellular)
   Genes: ECABU_c24010

22. dGTP:cytidine 5'-phosphotransferase, EC 2.7.1.48
   2 H(+) + CMP + dGDP <=> cytidine + dGTP(3-)  (intracellular)
   Genes: ECABU_c24010

23. dTTP:cytidine 5'-phosphotransferase, EC 2.7.1.48
   2 H(+) + dTDP + CMP <=> cytidine + dTTP(3-)  (intracellular)
   Genes: ECABU_c24010

24. dCTP:cytidine 5'-phosphotransferase, EC 2.7.1.48
   2 H(+) + CMP + dCDP <=> cytidine + dCTP(3-)  (intracellular)
   Genes: ECABU_c24010

25. Cytidine-5'-monophosphate phosphohydrolase, EC 3.1.3.1, 3.1.3.2, 3.1.3.5
   H2O + CMP <=> cytidine + phosphate  (intracellular)
   Genes: ECABU_c05640 or ECABU_c26230 or ECABU_c30190 or ECABU_c50080

26. Cytidine ribohydrolase, EC 3.2.2.1, 3.2.2.3, 3.2.2.8
   H2O + cytidine <=> beta-D-ribose + cytosine  (intracellular)
   Genes: ECABU_c24930

27. Cytidine:orthophosphate alpha-D-ribosyltransferase, EC 2.4.2.2
   cytidine + phosphate <=> alpha-D-ribose 1-phosphate(2-) + cytosine  (intracellular)
   Genes: ECABU_c24930

28. Uridine:phosphate alpha-D-ribosyltransferase, EC 2.4.2.2, 2.4.2.3
   uridine + phosphate <=> uracil + alpha-D-ribose 1-phosphate(2-)  (intracellular)
   Genes: ECABU_c43290 or MetaCyc_GI9N_4214_MONOMER

29. deoxyuridine:orthophosphate 2-deoxy-D-ribosyltransferase, EC 2.4.2.1, 2.4.2.2, 2.4.2.23, 2.4.2.4
   2'-deoxyuridine + phosphate <=> uracil + 2-deoxy-alpha-D-ribose 1-phosphate(2-)  (intracellular)
   Genes: ECABU_c50190 or ECABU_c50170

30. thymidine:phosphate deoxy-alpha-D-ribosyltransferase, EC 2.4.2.2, 2.4.2.4
   thymidine + phosphate <=> thymine + 2-deoxy-alpha-D-ribose 1-phosphate(2-)  (intracellular)
   Genes: ECABU_c50170 or MetaCyc_GI9N_4881_MONOMER

31. 5-Methylcytosine aminohydrolase, EC 3.5.4.1
   H(+) + H2O + 5-methylcytosine <=> NH4(+) + thymine  (intracellular)
   Genes: ECABU_c04310

32. Deoxycytidine aminohydrolase, EC 3.5.4.14, 3.5.4.5
   H(+) + H2O + 2'-deoxycytidine <=> NH4(+) + 2'-deoxyuridine  (intracellular)
   Genes: ECABU_c24730

33. ATP:deoxyuridine 5'-phosphotransferase, EC 2.7.1.21, 2.7.1.76
   H(+) + dUMP + ADP <=> ATP + 2'-deoxyuridine  (intracellular)
   Genes: ECABU_c15200 or MetaCyc_GI9N_1486_MONOMER

34. R09983, EC 3.5.1.-
   H(+) + H2O + (Z)-3-aminoacrylate <=> NH4(+) + 3-oxopropanoate  (intracellular)
   Genes: ECABU_c10360

35. 3-hydroxypropionate:NADP+ oxidoreductase, EC 1.1.1.-, 1.1.1.298
   H(+) + 3-oxopropanoate + NADPH <=> NADP(+) + 3-hydroxypropanoate  (intracellular)
   Genes: ECABU_c17700 or ECABU_c10350

36. NADPH:oxidized-thioredoxin oxidoreductase, EC 1.6.4.5, 1.8.1.9
   H(+) + thioredoxin disulfide + NADPH <=> thioredoxin + NADP(+)  (intracellular)
   Genes: ECABU_c09290 or MetaCyc_GI9N_910_MONOMER

37. 5,6-Dihydrothymine:NADP+ oxidoreductase, EC 1.3.1.2
   H(+) + thymine + NADPH <=> NADP(+) + 5,6-dihydrothymine  (intracellular)

38. 5,6-Dihydrothymine amidohydrolase, EC 3.5.2.2
   H2O + 5,6-dihydrothymine <=> H(+) + 3-ureido-isobutyrate  (intracellular)
   Genes: ECABU_c31540 or MetaCyc_GI9N_3068_MONOMER

39. 5,6-Dihydrouracil:NADP+ oxidoreductase, EC 1.3.1.1, 1.3.1.2
   H(+) + uracil + NADPH <=> NADP(+) + 5,6-dihydrouracil  (intracellular)

40. 5,6-Dihydrouracil amidohydrolase, EC 3.5.2.2
   H2O + 5,6-dihydrouracil <=> H(+) + N-carbamoyl-beta-alaninate  (intracellular)
   Genes: ECABU_c31540 or MetaCyc_GI9N_3068_MONOMER

41. 2'-Deoxyuridine 5'-diphosphate:oxidized-thioredoxin 2'-oxidoreductase, EC 1.17.4.1
   thioredoxin + UDP <=> thioredoxin disulfide + H2O + dUDP  (intracellular)
   Genes: ECABU_c25690 or ECABU_c25700 or ECABU_c29410 or ECABU_c29420 or MetaCyc_GI9N_2860_MONOMER or MetaCyc_GI9N_2861_MONOMER

42. ATP:dUDP phosphotransferase, EC 2.7.4.6
   H(+) + ATP + dUDP <=> dUTP(3-) + ADP  (intracellular)
   Genes: ECABU_c28240 or MetaCyc_GI9N_2746_MONOMER

43. 2'-Deoxyuridine 5'-triphosphate:oxydized-thioredoxin 2'-oxidoreductase, EC 1.17.4.2
   thioredoxin disulfide + H2O + dUTP(3-) <=> UTP (3-) + thioredoxin  (intracellular)
   Genes: ECABU_c48040

44. 2'-Deoxyuridine 5'-triphosphate:oxydized-thioredoxin 2'-oxidoreductase, EC 1.17.4.2
   thioredoxin + CTP(3-) <=> thioredoxin disulfide + H2O + dCTP(3-)  (intracellular)
   Genes: ECABU_c48040

45. dCTP:uridine 5'-phosphotransferase, EC 2.7.1.48
   2 H(+) + dCDP + UMP(2-) <=> uridine + dCTP(3-)  (intracellular)
   Genes: ECABU_c24010

46. ATP:dCDP phosphotransferase, EC 2.7.4.6
   H(+) + ATP + dCDP <=> dCTP(3-) + ADP  (intracellular)
   Genes: ECABU_c28240 or MetaCyc_GI9N_2746_MONOMER

47. Deoxycytidine triphosphate:DNA deoxynucleotidyltransferase (DNA-directed), EC 2.7.7.7
   diphosphate(3-) + DNA <=> dCTP(3-) + DNA  (intracellular)
   Genes: ECABU_c01970 or ECABU_c02280 or ECABU_c05520 or ECABU_c06940 or ECABU_c13130 or ECABU_c21020 or ECABU_c41830 or ECABU_c43660 or ECABU_c48240 or ECABU_c50060

48. deoxythymidine triphosphate:DNA deoxynucleotidyltransferase (DNA-directed), EC 2.7.7.7
   diphosphate(3-) + DNA <=> dTTP(3-) + DNA  (intracellular)
   Genes: ECABU_c01970 or ECABU_c02280 or ECABU_c05520 or ECABU_c06940 or ECABU_c13130 or ECABU_c21020 or ECABU_c41830 or ECABU_c43660 or ECABU_c48240 or ECABU_c50060

49. dTTP:uridine 5'-phosphotransferase, EC 2.7.1.48
   2 H(+) + dTDP + UMP(2-) <=> uridine + dTTP(3-)  (intracellular)
   Genes: ECABU_c24010

50. ATP:dTDP phosphotransferase, EC 2.7.4.6
   H(+) + dTDP + ATP <=> dTTP(3-) + ADP  (intracellular)
   Genes: ECABU_c28240

51. dATP:uridine 5'-phosphotransferase, EC 2.7.1.48
   H(+) + dADP + UMP(2-) <=> dATP + uridine  (intracellular)
   Genes: ECABU_c24010

52. dGTP:uridine 5'-phosphotransferase, EC 2.7.1.48
   2 H(+) + dGDP + UMP(2-) <=> uridine + dGTP(3-)  (intracellular)
   Genes: ECABU_c24010

53. Uridine 5'-monophosphate phosphohydrolase, EC 3.1.3.1, 3.1.3.2, 3.1.3.25, 3.1.3.31, 3.1.3.5, 3.1.4.16
   H2O + UMP(2-) <=> uridine + phosphate  (intracellular)
   Genes: ECABU_c05640 or ECABU_c26230 or ECABU_c30190 or ECABU_c50080

54. 2'-Deoxycytidine diphosphate:oxidized-thioredoxin 2'-oxidoreductase, EC 1.17.4.1
   thioredoxin + CDP <=> thioredoxin disulfide + H2O + dCDP  (intracellular)
   Genes: ECABU_c25690 or ECABU_c25700 or ECABU_c29410 or ECABU_c29420 or MetaCyc_GI9N_2860_MONOMER or MetaCyc_GI9N_2861_MONOMER

55. ATP:dCMP phosphotransferase, EC 2.7.4.14, 2.7.4.25, 2.7.4.-
   dCDP + ADP <=> dCMP(2-) + ATP  (intracellular)
   Genes: ECABU_c09480 or MetaCyc_GI9N_929_MONOMER

56. 2'-Deoxycytidine 5'-monophosphate phosphohydrolase, EC 3.1.3.-, 3.1.3.5
   H2O + dCMP(2-) <=> 2'-deoxycytidine + phosphate  (intracellular)
   Genes: ECABU_c05640 or ECABU_c26230 or ECABU_c30190 or ECABU_c50080

57. dCDP nucleotidohydrolase, EC 3.6.1.12, 3.6.1.15, 3.6.1.19, 3.6.1.6, 3.6.1.9
   H2O + dCDP <=> H(+) + dCMP(2-) + phosphate  (intracellular)
   Genes: ECABU_c09480

58. UTP:RNA uridylyltransferase, EC 2.7.7.48, 2.7.7.52, 2.7.7.6
   diphosphate(3-) + A 3'-phosphopolynucleotide <=> UTP (3-) + A 3'-phosphopolynucleotide  (intracellular)
   Genes: ECABU_c37130 or ECABU_c41080 or ECABU_c45030 or ECABU_c45040

59. polyribonucleotide:phosphate uridylyltransferase, EC 2.7.7.8
   UDP + A 3'-phosphopolynucleotide <=> A 3'-phosphopolynucleotide + phosphate  (intracellular)
   Genes: ECABU_c35760

60. CTP:RNA cytidylyltransferase (DNA-directed), EC 2.7.7.48, 2.7.7.6
   A 3'-phosphopolynucleotide + CTP(3-) <=> diphosphate(3-) + A 3'-phosphopolynucleotide  (intracellular)
   Genes: ECABU_c37130 or ECABU_c41080 or ECABU_c45030 or ECABU_c45040

61. polyribonucleotide:phosphate cytidylyltransferase, EC 2.7.7.8
   CDP + A 3'-phosphopolynucleotide <=> A 3'-phosphopolynucleotide + phosphate  (intracellular)
   Genes: ECABU_c35760

62. dUTP nucleotidohydrolase, EC 3.6.1.19, 3.6.1.23
   H2O + dUTP(3-) <=> H(+) + diphosphate(3-) + dUMP  (intracellular)
   Genes: ECABU_c40790 or ECABU_c32410 or MetaCyc_GI9N_3969_MONOMER

63. ATP:dUMP phosphotransferase, EC 2.7.4.14, 2.7.4.22, 2.7.4.25, 2.7.4.4, 2.7.4.9, 2.7.4.-
   dUDP + ADP <=> dUMP + ATP  (intracellular)
   Genes: ECABU_c13120

64. 5,10-Methylenetetrahydrofolate:dUMP C-methyltransferase, EC 2.1.1.45
   (6R)-5,10-methylenetetrahydrofolate + dUMP <=> dTMP + dihydrofolate(2-)  (intracellular)
   Genes: ECABU_c31240 or MetaCyc_GI9N_3038_MONOMER

65. ATP:dTMP phosphotransferase, EC 2.7.4.12, 2.7.4.9
   dTDP + ADP <=> dTMP + ATP  (intracellular)
   Genes: ECABU_c13120 or MetaCyc_GI9N_1284_MONOMER or MetaCyc_GI9N_1267_MONOMER or MetaCyc_GI9N_1285_MONOMER

66. Thymidylate 5'-phosphohydrolase, EC 3.1.3.35, 3.1.3.5
   H2O + dTMP <=> thymidine + phosphate  (intracellular)
   Genes: ECABU_c05640 or ECABU_c26230 or ECABU_c30190 or ECABU_c50080

67. ATP:thymidine 5'-phosphotransferase, EC 2.7.1.21
   H(+) + dTMP + ADP <=> ATP + thymidine  (intracellular)
   Genes: ECABU_c15200 or MetaCyc_GI9N_1486_MONOMER

68. Uridine triphosphate pyrophosphohydrolase, EC 3.1.3.31, 3.1.4.1, 3.6.1.19, 3.6.1.23, 3.6.1.8, 3.6.1.9
   H(+) + diphosphate(3-) + UMP(2-) <=> UTP (3-) + H2O  (intracellular)
   Genes: ECABU_c30520 or ECABU_c32410

69. ATP:UDP phosphotransferase, EC 2.7.4.6
   H(+) + UDP + ATP <=> UTP (3-) + ADP  (intracellular)
   Genes: ECABU_c28240 or MetaCyc_GI9N_2746_MONOMER

70. UTP:L-glutamine amido-ligase (ADP-forming), EC 6.3.4.2
   2 H(+) + CTP(3-) + ADP + L-glutamate + phosphate <=> UTP (3-) + H2O + ATP + L-glutamine zwitterion  (intracellular)
   Genes: ECABU_c30510 or MetaCyc_GI9N_2968_MONOMER

71. hydrogen-carbonate:L-glutamine amido-ligase (ADP-forming, carbamate-phosphorylating), EC 6.3.5.5
   H2O + 2 ATP + L-glutamine zwitterion + bicarbonate <=> 2 H(+) + carbamoyl phosphate(2-) + 2 ADP + L-glutamate + phosphate  (intracellular)
   Genes: ECABU_c00360 or ECABU_c00370 or MetaCyc_GI9N_32_MONOMER or MetaCyc_GI9N_33_MONOMER

72. carbamoyl-phosphate:L-aspartate carbamoyltransferase, EC 2.1.3.2
   H(+) + N-carbamoyl-L-aspartate(2-) + phosphate <=> carbamoyl phosphate(2-) + L-aspartate(1-)  (intracellular)
   Genes: ECABU_c48110 or ECABU_c48120 or MetaCyc_GI9N_3065_MONOMER or MetaCyc_GI9N_4678_MONOMER or MetaCyc_GI9N_4679_MONOMER

73. UTP phosphohydrolase, EC 3.1.3.31, 3.1.3.8, 3.6.1.15, 3.6.1.28, 3.6.1.3, 3.6.1.39, 3.6.1.5, 3.6.1.6, 3.6.1.9, 3.6.3.44, 3.6.4.1, 3.6.4.12, 3.6.4.13, 3.6.4.2, 3.6.4.8, 3.6.4.9
   H(+) + H(+) + UDP + phosphate <=> UTP (3-) + H2O  (intracellular)

74. CTP diphosphohydrolase (diphosphate-forming), EC 3.6.1.-, 3.6.1.19, 3.6.1.8
   H2O + CTP(3-) <=> H(+) + diphosphate(3-) + CMP  (intracellular)
   Genes: ECABU_c30520

75. uracil,FMNH2:oxygen oxidoreductase (uracil hydroxylating, ring-opening), EC 1.14.99.46
   H(+) + (Z)-3-ureidoacrylate peracid + flavin mononucleotide <=> uracil + FMNH2 + dioxygen  (intracellular)
   Genes: ECABU_c10340 or ECABU_c10390

76. uracil hydro-lyase (adding D-ribose 5-phosphate;pseudouridine-5'-phosphate-forming), EC 3.2.-.-, 4.2.1.70
   H2O + pseudouridine 5'-phosphate(2-) <=> uracil + D-ribose 5-phosphate  (intracellular)
   Genes: ECABU_c24960 or MetaCyc_GI9N_59_MONOMER or MetaCyc_GI9N_1273_MONOMER or MetaCyc_GI9N_1322_MONOMER or MetaCyc_GI9N_1515_MONOMER

77. UDP-glucose glucophosphohydrolase, EC 3.6.1.45, 3.6.1.8, 3.6.1.9
   H2O + UDP-D-glucose(2-) <=> 2 H(+) + UMP(2-) + alpha-D-glucose 1-phosphate(2-)  (intracellular)
   Genes: ECABU_c30520

78. UDP phosphohydrolase, EC 3.1.3.31, 3.6.1.15, 3.6.1.22, 3.6.1.42, 3.6.1.5, 3.6.1.6, 3.6.1.9, 3.6.4.9
   UDP + H2O <=> H(+) + UMP(2-) + phosphate  (intracellular)

79. (S)-dihydroorotate:fumarate oxidoreductase, EC 1.3.98.1
   orotate + succinate(2-) <=> (S)-dihydroorotate + fumarate(2-)  (intracellular)
   Genes: ECABU_c09770 or MetaCyc_GI9N_2414_MONOMER or MetaCyc_GI9N_957_MONOMER

80. (S)-dihydroorotate amidohydrolase, EC 3.5.2.3
   H2O + (S)-dihydroorotate <=> H(+) + N-carbamoyl-L-aspartate(2-)  (intracellular)
   Genes: ECABU_c12760 or MetaCyc_GI9N_1250_MONOMER

81. (S)-dihydroorotate:quinone oxidoreductase, EC 1.3.5.2
   orotate + a quinol <=> a quinone + (S)-dihydroorotate  (intracellular)
   Genes: ECABU_c09770

82. (S)-dihydroorotate:NAD+ oxidoreductase, EC 1.3.1.14, 1.3.3.2, 1.3.99.11
   H(+) + NADH(2-) + orotate <=> (S)-dihydroorotate + NAD(+)  (intracellular)
   Genes: ECABU_c09770 or MetaCyc_GI9N_2414_MONOMER

83. ATP:pseudouridine 5'-phosphotransferase, EC 2.7.1.83
   H(+) + pseudouridine 5'-phosphate(2-) + ADP <=> ATP + pseudouridine  (intracellular)
   Genes: ECABU_c24910 or ECABU_c24970

84. 2',3'-Cyclic UMP 3'-nucleotidohydrolase, EC 3.1.4.16
   H2O + 2',3'-cyclic UMP <=> H(+) + 3'-UMP  (intracellular)
   Genes: ECABU_c47830

85. 2',3'-Cyclic CMP 3'-nucleotidohydrolase, EC 3.1.4.16
   H2O + 2',3'-cyclic CMP <=> H(+) + 3'-CMP  (intracellular)
   Genes: ECABU_c47830

86. (Z)-3-ureidoacrylate-peracid amidohydrolase, EC 3.5.1.-, 3.5.1.110
   H2O + (Z)-3-ureidoacrylate peracid <=> H(+) + (Z)-3-aminoperacrylic acid + carbamate  (intracellular)
   Genes: ECABU_c10380

87. R09982
   (Z)-3-aminoperacrylic acid <=> (Z)-3-aminoacrylate  (intracellular)
   Genes: ECABU_c10370

88. Ureidoacrylate amidohydrolase, EC 3.5.1.110
   H2O + (Z)-3-ureidoacrylate <=> H(+) + (Z)-3-aminoacrylate + carbamate  (intracellular)
   Genes: ECABU_c10380

89. ATP:CDP phosphotransferase, EC 2.7.4.3, 2.7.4.6
   H(+) + CDP + ATP <=> CTP(3-) + ADP  (intracellular)
   Genes: ECABU_c28240 or MetaCyc_GI9N_2746_MONOMER

90. CTP phosphohydrolase, EC 3.1.3.2, 3.1.3.8, 3.1.4.16, 3.1.4.37, 3.6.1.15, 3.6.1.28, 3.6.1.3, 3.6.1.5, 3.6.1.6, 3.6.1.9, 3.6.3.44, 3.6.4.1, 3.6.4.12, 3.6.4.13, 3.6.4.2, 3.6.4.8, 3.6.4.9
   H2O + CTP(3-) <=> H(+) + CDP + phosphate  (intracellular)
   Genes: MetaCyc_GI9N_3983_MONOMER

91. ATP:CMP phosphotransferase, EC 2.7.4.14, 2.7.4.25, 2.7.4.3
   CDP + ADP <=> ATP + CMP  (intracellular)
   Genes: ECABU_c09480 or MetaCyc_GI9N_929_MONOMER

92. CDP phosphohydrolase, EC 3.1.3.2, 3.1.3.31, 3.1.4.16, 3.1.4.37, 3.6.1.15, 3.6.1.5, 3.6.1.6, 3.6.1.9, 3.6.4.9
   H2O + CDP <=> H(+) + CMP + phosphate  (intracellular)